Generated by homology with MetaCyc database (JunGeng/Microbiota-D3): toxoflavin biosynthesis
Organism: Coprococcus comes ATCC 27758
4 reactions and 3 genes.

reaction | equation | compartment | EC | gene rule | PMID
GTP-CYCLOHYDRO-II-RXN: GTP cyclohydrolase II | GTP + 3 H2O => 2,5-diamino-6-(5-phospho-D-ribosylamino)pyrimidin-4(3H)-one + formate + diphosphate + 2 H+ | system | 3.5.4.25 | NQ556_RS11490 [WP_008374368.1] | -
RIBOFLAVINSYNDEAM-RXN: diaminohydroxyphosphoribosylaminopyrimidine deaminase | 2,5-diamino-6-(5-phospho-D-ribosylamino)pyrimidin-4(3H)-one + H+ + H2O => ammonium + 5-amino-6-(5-phospho-D-ribosylamino)uracil | system | 3.5.4.26 | ribD [WP_008374365.1] | -
RIBOFLAVINSYNREDUC-RXN: 5-amino-6-(5-phosphoribosylamino)uracil reductase | 5-amino-6-(5-phospho-D-ribosylamino)uracil + NADPH + H+ => 5-amino-6-(5-phospho-D-ribitylamino)uracil + NADP+ | system | 1.1.1.193 | ribD [WP_008374365.1] | -
RIBOPHOSPHAT-RXN: 5-amino-6-(5-phospho-D-ribitylamino)uracil phosphatase | 5-amino-6-(5-phospho-D-ribitylamino)uracil + H2O => 5-amino-6-(D-ribitylamino)uracil + phosphate | system | 3.1.3.104 | NQ556_RS02820 [WP_044999024.1] | -

Genes: NQ556_RS11490, NQ556_RS02820, ribD